Cysteine and methionine metabolism in an organism or community that the file does not name
Subsystem of bin39.mdl (vicru93/Community-scale-metabolic-modelling-in-AD), a genome-scale metabolic model of an organism or community that the file does not name. It holds 6 reactions and 12 genes.
The model file names no subsystems; reactions are grouped by the subsystem or pathway that their identifiers have in BiGG, VMH, KEGG or MetaCyc, so a group may be only a fragment of its pathway.

1. 5-Methylthio-5-deoxy-D-ribose-1-phosphate ketol-isomerase, EC 5.3.1.23
   methylthioribose-1-phosphate <=> methylthioribulose-1-phosphate  (cytosol)
   Genes: bin39.fa_assembly.RAST.CDS.2005 and bin39.fa_assembly.RAST.CDS.2005_mRNA

2. ATP:L-methionine S-adenosyltransferase, EC 2.5.1.6
   H2O + ATP + L-Methionine => Phosphate + PPi + S-Adenosyl-L-methionine + H+  (cytosol)
   Genes: bin39.fa_assembly.RAST.CDS.1720_mRNA and bin39.fa_assembly.RAST.CDS.1720

3. L-Cysteine:2-oxoglutarate aminotransferase, EC 2.6.1.1, 2.6.1.3
   2-Oxoglutarate + L-Cysteine <=> L-Glutamate + Mercaptopyruvate  (cytosol)
   Genes: bin39.fa_assembly.RAST.CDS.1251 and bin39.fa_assembly.RAST.CDS.2059 and bin39.fa_assembly.RAST.CDS.275

4. L-Cysteate:2-oxoglutarate aminotransferase, EC 2.6.1.1
   2-Oxoglutarate + L-Cysteate <=> L-Glutamate + 3-Sulfopyruvate  (cytosol)
   Genes: bin39.fa_assembly.RAST.CDS.1251 and bin39.fa_assembly.RAST.CDS.2059 and bin39.fa_assembly.RAST.CDS.275

5. L-methionine:oxidized-thioredoxin S-oxidoreductase, EC 1.8.4.14, 1.8.4.13
   H2O + L-Methionine + trdox <=> L-Methionine S-oxide + trdrd  (cytosol)
   Genes: bin39.fa_assembly.RAST.CDS.1989 or (bin39.fa_assembly.RAST.CDS.1173 and bin39.fa_assembly.RAST.CDS.2006 and bin39.fa_assembly.RAST.CDS.2006_mRNA and bin39.fa_assembly.RAST.CDS.1173_mRNA)

6. S-adenosyl-L-methionine methylthioadenosine-lyase (1-aminocyclopropane-1-carboxylate-forming), EC 4.4.1.14
   H+ + 5-Methylthioadenosine + 1-Aminocyclopropane-1-carboxylate => S-Adenosyl-L-methionine  (cytosol)

Genes: bin39.fa_assembly.RAST.CDS.2005, bin39.fa_assembly.RAST.CDS.2005_mRNA, bin39.fa_assembly.RAST.CDS.1720_mRNA, bin39.fa_assembly.RAST.CDS.1720, bin39.fa_assembly.RAST.CDS.1251, bin39.fa_assembly.RAST.CDS.2059, bin39.fa_assembly.RAST.CDS.275, bin39.fa_assembly.RAST.CDS.1989, bin39.fa_assembly.RAST.CDS.1173, bin39.fa_assembly.RAST.CDS.2006, bin39.fa_assembly.RAST.CDS.2006_mRNA, bin39.fa_assembly.RAST.CDS.1173_mRNA